Cysteine and methionine metabolism in Thermotoga maritima MSB8
Subsystem of Thermotoga maritima MSB8 (ModelSEED/ProjectNotebooks), a genome-scale metabolic model of Thermotoga maritima MSB8. It holds 17 reactions and 14 genes.
The model file names no subsystems; reactions are grouped by the subsystem or pathway that their identifiers have in BiGG, VMH, KEGG or MetaCyc, so a group may be only a fragment of its pathway.

1. O-Acetyl-L-homoserine acetate-lyase (adding methanethiol) (rxn00952), EC 2.5.1.49, 4.2.99.10
   H2S + O-Acetyl-L-homoserine => H+ + Homocysteine + Acetate  (cytosol)
   Genes: peg_874

2. O-Acetyl-L-homoserine acetate-lyase (adding methanethiol) (rxn06078)
   O-Acetyl-L-homoserine + H2S2O3 + trdrd <=> trdox + Homocysteine + Sulfite + Acetate  (cytosol)
   Genes: peg_874

3. O-Acetyl-L-homoserine succinate-lyase (adding cysteine) (rxn02302), EC 2.5.1.48
   L-Cysteine + O-Acetyl-L-homoserine <=> H+ + Cystathionine + Acetate  (cytosol)
   Genes: peg_1259

4. S-Adenosyl-L-homocysteine hydrolase (rxn00141), EC 3.3.1.1
   H2O + S-Adenosyl-homocysteine <=> Adenosine + Homocysteine  (cytosol)
   Genes: peg_171

5. 5-Methyltetrahydropteroyltri-L-glutamate:L-homocysteine (rxn03052), EC 2.1.1.14
   Homocysteine + 5-Methyltetrahydropteroyltri-L-glutamate <=> Tetrahydropteroyltri-L-glutamate + L-Methionine  (cytosol)
   Genes: peg_1274

6. ATP:L-methione S-adenosyltransferase (rxn00126), EC 2.5.1.6
   H2O + ATP + L-Methionine => Phosphate + PPi + S-Adenosyl-L-methionine  (cytosol)
   Genes: peg_1642

7. S-Adenosyl-L-methionine carboxy-lyase (rxn00127), EC 4.1.1.50
   H+ + S-Adenosyl-L-methionine => S-Adenosylmethioninamine + CO2  (cytosol)
   Genes: peg_648

8. S-Adenosylmethioninamine:putrescine 3-aminopropyltransferase (rxn01406), EC 2.5.1.16
   S-Adenosylmethioninamine + Putrescine <=> H+ + 5-Methylthioadenosine + Spermidine  (cytosol)
   Genes: peg_647

9. Methylthioadenosine methylthioribohydrolase (rxn01021), EC 3.2.2.16, 3.2.2.9
   H2O + 5-Methylthioadenosine <=> Adenine + 5-Methylthio-D-ribose  (cytosol)
   Genes: peg_1119

10. S-Adenosyl-L-homocysteine homocysteinylribohydrolase (rxn00143), EC 3.2.2.9
   H2O + S-Adenosyl-homocysteine <=> S-Ribosylhomocysteine + Adenine  (cytosol)
   Genes: peg_1119

11. 5-Methyltetrahydrofolate:L-homocysteine S-methyltransferase (rxn00693), EC 2.1.1.13
   5-Methyltetrahydrofolate + Homocysteine <=> Tetrahydrofolate + L-Methionine  (cytosol)
   Genes: peg_265 and peg_266

12. O-Succinyl-L-homoserine succinate-lyase (adding cysteine) (rxn05957), EC 2.5.1.-, 2.5.1.48
   H2S + O-Succinyl-L-homoserine <=> Succinate + H+ + Homocysteine  (cytosol)
   Genes: peg_874

13. 5-Methylthio-5-deoxy-D-ribose-1-phosphate ketol-isomerase (rxn03057), EC 5.3.1.23
   methylthioribose-1-phosphate <=> methylthioribulose-1-phosphate  (cytosol)
   Genes: peg_903

14. serine O-acetyltransferase (rxn00423), EC 2.3.1.30
   L-Serine + Acetyl-CoA => O-Acetyl-L-serine + CoA  (cytosol)
   Genes: peg_659

15. O3-Acetyl-L-serine acetate-lyase (adding hydrogen sulfide) (rxn00649), EC 2.5.1.47, 2.5.1.65
   H2S + O-Acetyl-L-serine => L-Cysteine + H+ + Acetate  (cytosol)
   Genes: peg_658

16. Succinyl-CoA:L-homoserine O-succinyltransferase (rxn01304), EC 2.3.1.46
   Succinyl-CoA + L-Homoserine => O-Succinyl-L-homoserine + CoA  (cytosol)
   Genes: peg_873

17. O-Succinyl-L-homoserine succinate-lyase (adding cysteine) (rxn00740), EC 2.5.1.48, 4.3.1.-
   H2O + O-Succinyl-L-homoserine => Succinate + H+ + 2-Oxobutyrate + NH3  (cytosol)
   Genes: peg_1259

Genes: peg_874, peg_647, peg_1259, peg_171, peg_1119, peg_1642, peg_648, peg_1274, peg_903, peg_659, peg_265, peg_266, peg_873, peg_658